A KEGG organism pathway
Organism: Salmonella enterica subsp. enterica serovar Heidelberg CFSAN002069 (Prokaryotes > Bacteria > Enterobacteria > Salmonella)
The steps and any description are KEGG's general ones. This genome's genes are matched to them by orthology.
Only part of this genome's gene assignments is listed here.

[Reaction sequence 1]
1) D-Galactose <=> alpha-D-Galactose (R10619, EC 5.1.3.3). Catalysed by aldose 1-epimerase: galM (CFSAN002069_04975), CFSAN002069_11990.
2) alpha-D-Galactose => alpha-D-Galactose 1-phosphate. ATP + alpha-D-Galactose <=> ADP + alpha-D-Galactose 1-phosphate (R01092, EC 2.7.1.6). Catalysed by galactokinase: CFSAN002069_04970.
3) alpha-D-Galactose 1-phosphate + UDP-glucose <=> UDP-alpha-D-galactose + D-Glucose 1-phosphate. UDP-glucose + alpha-D-Galactose 1-phosphate <=> D-Glucose 1-phosphate + UDP-alpha-D-galactose (R00955, EC 2.7.7.12). Catalysed by UDPglucose--hexose-1-phosphate uridylyltransferase: CFSAN002069_04965.
4) UDP-alpha-D-galactose <=> UDP-glucose. UDP-glucose <=> UDP-alpha-D-galactose (R00291, EC 5.1.3.2). Catalysed by UDP-glucose 4-epimerase: CFSAN002069_04960.

[Reaction sequence 2]
1) D-Galactonate => 2-Dehydro-3-deoxy-D-galactonate. D-Galactonate <=> 2-Dehydro-3-deoxy-D-galactonate + H2O (R03033, EC 4.2.1.6). Catalysed by galactonate dehydratase: CFSAN002069_12870.
2) 2-Dehydro-3-deoxy-D-galactonate => 2-Dehydro-3-deoxy-6-phospho-D-galactonate. ATP + 2-Dehydro-3-deoxy-D-galactonate <=> ADP + 2-Dehydro-3-deoxy-6-phospho-D-galactonate (R03387, EC 2.7.1.58). Catalysed by 2-dehydro-3-deoxygalactonokinase: CFSAN002069_12860.
3) 2-Dehydro-3-deoxy-6-phospho-D-galactonate => D-Glyceraldehyde 3-phosphate. 2-Dehydro-3-deoxy-6-phospho-D-galactonate <=> Pyruvate + D-Glyceraldehyde 3-phosphate (R01064, EC 4.1.2.21). Catalysed by 2-dehydro-3-deoxyphosphogalactonate aldolase: CFSAN002069_12865.
4) D-Glyceraldehyde 3-phosphate => 3-Phospho-D-glyceroyl phosphate. D-Glyceraldehyde 3-phosphate + Orthophosphate + NAD+ <=> 3-Phospho-D-glyceroyl phosphate + NADH + H+ (R01061, EC 1.2.1.12). Catalysed by glyceraldehyde 3-phosphate dehydrogenase (phosphorylating): CFSAN002069_02555.
5) 3-Phospho-D-glyceroyl phosphate => 3-Phospho-D-glycerate. ATP + 3-Phospho-D-glycerate <=> ADP + 3-Phospho-D-glyceroyl phosphate (R01512, EC 2.7.2.3). Catalysed by phosphoglycerate kinase: CFSAN002069_16810.

[Further reactions]
- UDP-alpha-D-galactose <=> UDP-alpha-D-galactofuranose (R00505, EC 5.4.99.9). Catalysed by UDP-galactopyranose mutase: CFSAN002069_05240.
- D-Tagatose 6-phosphate <=> D-Tagatose 1,6-bisphosphate. D-Tagatose 6-phosphate + ATP <=> D-Tagatose 1,6-bisphosphate + ADP (R03236, EC 2.7.1.11). Catalysed by 6-phosphofructokinase 1: CFSAN002069_11760; 6-phosphofructokinase 2: CFSAN002069_02375.
- D-Tagatose 1,6-bisphosphate <=> Glycerone phosphate + D-Glyceraldehyde 3-phosphate (R01069, EC 4.1.2.40). Catalysed by tagatose 1,6-diphosphate aldolase GatY/KbaY: gatY (CFSAN002069_15885).
- D-Tagatose 6-phosphate <=> D-Tagatose 1,6-bisphosphate. CTP + D-Tagatose 6-phosphate <=> CDP + D-Tagatose 1,6-bisphosphate (R03237, EC 2.7.1.11). Catalysed by 6-phosphofructokinase 1: CFSAN002069_11760; 6-phosphofructokinase 2: CFSAN002069_02375.
- D-Tagatose 6-phosphate <=> D-Tagatose 1,6-bisphosphate. UTP + D-Tagatose 6-phosphate <=> UDP + D-Tagatose 1,6-bisphosphate (R03238, EC 2.7.1.11). Catalysed by 6-phosphofructokinase 1: CFSAN002069_11760; 6-phosphofructokinase 2: CFSAN002069_02375.
- D-Tagatose 6-phosphate <=> D-Tagatose 1,6-bisphosphate. ITP + D-Tagatose 6-phosphate <=> IDP + D-Tagatose 1,6-bisphosphate (R03239, EC 2.7.1.11). Catalysed by 6-phosphofructokinase 1: CFSAN002069_11760; 6-phosphofructokinase 2: CFSAN002069_02375.
- Galactitol => Galactitol 1-phosphate. Galactitol + Protein N(pi)-phospho-L-histidine <=> Galactitol 1-phosphate + Protein histidine (R05570, EC 2.7.1.200). Catalysed by galactitol PTS system EIIA component: CFSAN002069_00885, CFSAN002069_13115, CFSAN002069_15875, CFSAN002069_17000, CFSAN002069_17025; galactitol PTS system EIIB component: CFSAN002069_00900, CFSAN002069_13120, CFSAN002069_15870, CFSAN002069_17005, CFSAN002069_17030; galactitol PTS system EIIC component: CFSAN002069_00895, gatC (CFSAN002069_13125), gatC (CFSAN002069_15865), CFSAN002069_17010, CFSAN002069_17035.
- Galactitol 1-phosphate => D-Tagatose 6-phosphate. Galactitol 1-phosphate + NAD+ <=> D-Tagatose 6-phosphate + NADH + H+ (R05571, EC 1.1.1.251). Catalysed by galactitol-1-phosphate 5-dehydrogenase: CFSAN002069_15860.
- D-Galactose <=> D-Tagatose (R13545, EC 5.3.1.4). Catalysed by L-arabinose isomerase: CFSAN002069_08725.
- alpha-D-Glucose <=> alpha-D-Glucose 6-phosphate. ATP + alpha-D-Glucose <=> ADP + alpha-D-Glucose 6-phosphate (R01786, EC 2.7.1.2). Catalysed by glucokinase: glk (CFSAN002069_19750).
- alpha-D-Galactosyl-(1->3)-1D-myo-inositol <=> D-Galactose + myo-Inositol. alpha-D-Galactosyl-(1->3)-1D-myo-inositol + H2O <=> myo-Inositol + D-Galactose (R01194, EC 3.2.1.22). Catalysed by alpha-galactosidase: CFSAN002069_10590.
- Raffinose => Sucrose. Raffinose + H2O <=> D-Galactose + Sucrose (R01103, EC 3.2.1.22). Catalysed by alpha-galactosidase: CFSAN002069_10590.
- Sucrose => D-Glucose + D-Fructose. Sucrose + H2O <=> D-Fructose + D-Glucose (R00801, EC 3.2.1.20). Catalysed by alpha-glucosidase: CFSAN002069_06830.
- Melibiose => D-Galactose + D-Glucose. Melibiose + H2O <=> D-Galactose + D-Glucose (R01101, EC 3.2.1.22). Catalysed by alpha-galactosidase: CFSAN002069_10590.
- Stachyose => D-Galactose + Raffinose. Stachyose + H2O <=> Raffinose + D-Galactose (R03634, EC 3.2.1.22). Catalysed by alpha-galactosidase: CFSAN002069_10590.
- D-Gal alpha 1->6D-Gal alpha 1->6D-Glucose => Melibiose + D-Galactose. D-Gal alpha 1->6D-Gal alpha 1->6D-Glucose + H2O <=> D-Galactose + Melibiose (R05549, EC 3.2.1.22). Catalysed by alpha-galactosidase: CFSAN002069_10590.
- D-Glucose 1-phosphate <=> UDP-glucose. UTP + D-Glucose 1-phosphate <=> Diphosphate + UDP-glucose (R00289, EC 2.7.7.9). Catalysed by UTP--glucose-1-phosphate uridylyltransferase: CFSAN002069_00190, CFSAN002069_21330.
- D-Glucose 1-phosphate <=> alpha-D-Glucose 6-phosphate (R00959, EC 5.4.2.2). Catalysed by phosphoglucomutase: CFSAN002069_05350.
- 3-beta-D-Galactosyl-sn-glycerol <=> Glycerol + D-Galactose. 3-beta-D-Galactosyl-sn-glycerol + H2O <=> D-Galactose + Glycerol (R01104, EC 3.2.1.22). Catalysed by alpha-galactosidase: CFSAN002069_10590.
- Epimelibiose <=> D-Mannose + D-Galactose. Epimelibiose + H2O <=> D-Mannose + D-Galactose (R01329, EC 3.2.1.22). Catalysed by alpha-galactosidase: CFSAN002069_10590.
- Melibiitol <=> D-Sorbitol + D-Galactose. Melibiitol + H2O <=> D-Sorbitol + D-Galactose (R02926, EC 3.2.1.22). Catalysed by alpha-galactosidase: CFSAN002069_10590.

The pathway described above: Galactose metabolism - Salmonella enterica subsp. enterica serovar Heidelberg CFSAN002069
KEGG pathway senh00052
Class: Metabolism > Carbohydrate metabolism

[Modules complete in this genome]
- Galactonate degradation, De Ley-Doudoroff pathway, galactonate => glycerate-3P (M00552)
- Galactose degradation, Leloir pathway, galactose => alpha-D-glucose-1P (M00632)
- UDP-Gal biosynthesis, Gal => UDP-Gal (M00554)
- UDP-Galf biosynthesis, UDP-Glc => UDP-Galf (M01004)
